Retinol metabolism in Lactobacillus jensenii
Subsystem of Lactobacillus jensenii MD IIE-70(2) (Tjmoutinho/Lactobacillus), a genome-scale metabolic model of Lactobacillus jensenii. It holds 4 reactions and 4 genes.
The model file names no subsystems; reactions are grouped by the subsystem or pathway that their identifiers have in BiGG, VMH, KEGG or MetaCyc, so a group may be only a fragment of its pathway.

- Palmitoyl-CoA + Retinol ⇌ CoA + Retinol palmitate in the cytosol. Palmitoyl-CoA:retinol O-acyltransferase (EC 2.3.1.76), encoded by 1381119_._3_._peg_._312.
- Retinol + Acyl-CoA ⇌ CoA + H+ + Retinyl ester in the cytosol. Acyl-CoA:retinol O-acyltransferase (EC 2.3.1.76), encoded by 1381119_._3_._peg_._312.
- NAD + Retinol ⇌ NADH + H+ + Retinal in the cytosol. Retinol:NAD+ oxidoreductase (EC 1.1.1.1, 1.1.1.105), encoded by 1381119_._3_._peg_._1076 or 1381119_._3_._peg_._595 or 1381119_._3_._peg_._596.
- Palmitoyl-CoA + 11-cis-Retinol ⇌ CoA + 11-cis-Retinyl palmitate in the cytosol. Palmitoyl-CoA:retinol O-acyltransferase (EC 2.3.1.76), encoded by 1381119_._3_._peg_._312.

Genes: 1381119_._3_._peg_._312, 1381119_._3_._peg_._1076, 1381119_._3_._peg_._595, 1381119_._3_._peg_._596